# O-Antigen nucleotide sugar biosynthesis - Rickettsia rickettsii R
KEGG pathway rrr00541
Organism: Rickettsia rickettsii R (Prokaryotes > Bacteria > Alphaproteobacteria > Rickettsia)
Derived from the reference map by orthology, which does not show that the pathway is active here.
Class: Metabolism > Glycan biosynthesis and metabolism

[Reactions]
- UDP-glucose => UDP-glucuronate. UDP-glucose + H2O + 2 NAD+ <=> UDP-glucuronate + 2 NADH + 2 H+ (R00286, EC 1.1.1.22). Catalysed by UDPglucose 6-dehydrogenase: RRR_06185.
- dTDP-4-dehydro-beta-L-rhamnose => dTDP-L-rhamnose. dTDP-L-rhamnose + NADP+ <=> dTDP-4-dehydro-beta-L-rhamnose + NADPH + H+ (R02777, EC 1.1.1.133). Catalysed by dTDP-4-dehydrorhamnose reductase: RRR_02450.
- UDP-2-acetamido-2,6-dideoxy-beta-L-talose <=> UDP-N-acetyl-beta-L-fucosamine (R10676, EC 5.1.3.28). Catalysed by UDP-N-acetyl-L-fucosamine synthase: RRR_02460.
- UDP-N-acetyl-alpha-D-glucosamine <=> UDP-N-acetyl-D-mannosamine (R00420, EC 5.1.3.14). Catalysed by UDP-N-acetylglucosamine 2-epimerase (non-hydrolysing): RRR_02460.
- D-Mannose 1-phosphate <=> GDP-mannose. GTP + D-Mannose 1-phosphate <=> Diphosphate + GDP-mannose (R00885, EC 2.7.7.13). Catalysed by mannose-1-phosphate guanylyltransferase: RRR_05390.

[Other genes on the map]
- RRR_02455: UDP-glucose 4-epimerase [K17716; EC 5.1.3.2]
- RRR_03500: phosphomannomutase [K01840; EC 5.4.2.8]
